Lactobacillus crispatus strain UMNLC20 (Tjmoutinho/Lactobacillus): Glycerophospholipid metabolism
Organism: Lactobacillus crispatus
8 reactions and 8 genes.
The model file names no subsystems; reactions are grouped by the subsystem or pathway that their identifiers have in BiGG, VMH, KEGG or MetaCyc, so a group may be only a fragment of its pathway.

- H2O + Glycerophosphocholine -> H+ + Glycerol-3-phosphate + Choline in the cytosol. sn-Glycero-3-phosphocholine glycerophosphohydrolase (EC 3.1.4.2, 3.1.4.46), encoded by 47770__SBML_DOTTSBML_DOT__peg_._1339 or 47770__SBML_DOTTSBML_DOT__peg_._62 or 47770__SBML_DOTTSBML_DOT__peg_._890.
- NADP + Glycerol-3-phosphate <-> NADPH + H+ + Glycerone-phosphate in the cytosol. sn-Glycerol-3-phosphate:NADP+ 2-oxidoreductase (EC 1.1.1.94), encoded by 47770__SBML_DOTTSBML_DOT__peg_._764 or 47770__SBML_DOTTSBML_DOT__peg_._764.
- NAD + Glycerol-3-phosphate <-> NADH + H+ + Glycerone-phosphate in the cytosol. sn-Glycerol-3-phosphate:NAD+ 2-oxidoreductase (EC 1.1.1.8, 1.1.1.94), encoded by 47770__SBML_DOTTSBML_DOT__peg_._764 or 47770__SBML_DOTTSBML_DOT__peg_._764.
- H2O + Glycerophosphoethanolamine <-> H+ + Glycerol-3-phosphate + Aminoethanol in the cytosol. sn-Glycero-3-phosphoethanolamine glycerophosphohydrolase (EC 3.1.4.2, 3.1.4.46), encoded by 47770__SBML_DOTTSBML_DOT__peg_._1339 or 47770__SBML_DOTTSBML_DOT__peg_._62 or 47770__SBML_DOTTSBML_DOT__peg_._890.
- CTP + Glycerol-3-phosphate <-> PPi + CDPglycerol in the cytosol. CTP:sn-glycerol-3-phosphate cytidylyltransferase (EC 2.7.7.39), encoded by 47770__SBML_DOTTSBML_DOT__peg_._83.
- Aminoethanol <-> NH3 + Acetaldehyde in the cytosol. ethanolamine ammonia-lyase (acetaldehyde-forming) (EC 4.3.1.7), encoded by 47770__SBML_DOTTSBML_DOT__peg_._24.
- ATP + Choline <-> ADP + H+ + Phosphocholine in the cytosol. ATP:choline phosphotransferase (EC 2.7.1.32), encoded by 47770__SBML_DOTTSBML_DOT__peg_._1435.
- CTP + Phosphoethanolamine <-> PPi + CDPethanolamine in the cytosol. CTP:ethanolamine-phosphate cytidylyltransferase (EC 2.7.7.14), encoded by 47770__SBML_DOTTSBML_DOT__peg_._1750.